Porphyrin and chlorophyll metabolism in Thermobispora bispora (strain ATCC 19993 / DSM 43833 / CBS 139.67 / JCM 10125 / NBRC 14880 / R51)
Subsystem of Path2Models BMID000000141770, a genome-scale metabolic model of Thermobispora bispora (strain ATCC 19993 / DSM 43833 / CBS 139.67 / JCM 10125 / NBRC 14880 / R51). It holds 57 reactions and 59 genes.
The model assigns no subsystems; reactions are grouped by the KEGG pathway of their KEGG reaction, so a group may be only a fragment of its pathway. Arrows are two-way because the pipeline did not curate directions.

1. protoheme IX farnesyltransferase, EC 2.5.1.-
   H2O + heme b + Farnesyl diphosphate <=> diphosphate(3-) + ferroheme o  (intracellular)
   Genes: Tbis_1979 or MetaCyc_GHSI_2004_MONOMER

2. R07412
   ferroheme o <=> heme a  (intracellular)
   Genes: Tbis_1977

3. L-glutamate:tRNA(Glu) ligase (AMP-forming), EC 6.1.1.17, 6.1.1.24
   ATP + L-glutamate + tRNA(Glu) <=> diphosphate(3-) + AMP + L-glutamyl-tRNA(Glu)  (intracellular)
   Genes: Tbis_2805 or MetaCyc_GHSI_2852_MONOMER

4. L-glutamate-semialdehyde: NADP+ oxidoreductase(L-glutamyl-tRNA(Glu)-forming), EC 1.2.1.70
   H(+) + NADPH + L-glutamyl-tRNA(Glu) <=> (S)-4-amino-5-oxopentanoic acid zwitterion + NADP(+) + tRNA(Glu)  (intracellular)
   Genes: Tbis_0261 or MetaCyc_GHSI_268_MONOMER

5. (S)-4-Amino-5-oxopentanoate 4,5-aminomutase, EC 5.4.3.8
   5-aminolevulinate <=> (S)-4-amino-5-oxopentanoic acid zwitterion  (intracellular)
   Genes: Tbis_0266 or MetaCyc_GHSI_273_MONOMER

6. R05812, EC 1.3.1.54
   H(+) + cobalt-precorrin-6A + NADPH <=> NADP(+) + cobalt-dihydro-precorrin 6  (intracellular)
   Genes: Tbis_2500

7. precorrin-6Y:NADP+ oxidoreductase, EC 1.3.1.54
   H(+) + H(+) + precorrin-6A + NADPH <=> NADP(+) + precorrin-6B  (intracellular)
   Genes: Tbis_2500

8. magnesium-protoporphyrin-IX 13-monomethyl ester,NADPH:oxygen oxidoreductase (hydroxylating), EC 1.14.13.81
   H2O + NADP(+) + 131-hydroxy-magnesium-protoporphyrin IX 13-monomethyl ester <=> H(+) + dioxygen + NADPH + magnesium-protoporphyrin IX 13-monomethyl ester  (intracellular)

9. S-adenosyl-L-methionine:magnesium-protoporphyrin-IX O-methyltransferase, EC 2.1.1.11
   S-adenosyl-L-homocysteine + magnesium-protoporphyrin IX 13-monomethyl ester <=> S-adenosyl-L-methionine + Mg-protoporphyrin  (intracellular)

10. coproporphyrinogen-III:S-adenosyl-L-methionine oxidoreductase(decarboxylating), EC 1.3.99.22
   2 CO(2) + 2 5'-deoxyadenosine + protoporphyrinogen(2-) + 2 L-methionine zwitterion <=> 2 S-adenosyl-L-methionine + coproporphyrinogen III(4-)  (intracellular)
   Genes: Tbis_1148 or MetaCyc_GHSI_560_MONOMER or MetaCyc_GHSI_1169_MONOMER

11. S-adenosyl-L-methionine:uroporphyrin-III C-methyltransferase, EC 2.1.1.107
   H(+) + 2 S-adenosyl-L-homocysteine + dihydrosirohydrochlorin <=> 2 S-adenosyl-L-methionine + uroporphyrinogen III(8-)  (intracellular)
   Genes: Tbis_0263 or Tbis_2561

12. S-adenosyl-L-methionine:cobalt-factor-II C20-methyltransferase, EC 2.1.1.151
   H(+) + S-adenosyl-L-homocysteine + cobalt-factor III <=> S-adenosyl-L-methionine + cobalt-sirohydrochlorin  (intracellular)
   Genes: Tbis_2496

13. R05809, EC 2.1.1.131
   S-adenosyl-L-homocysteine + cobalt-precorrin 4 <=> S-adenosyl-L-methionine + cobalt-precorrin 3  (intracellular)
   Genes: Tbis_2496

14. cobalt-precorrin-4 methyltransferase, EC 2.1.1.133
   H(+) + S-adenosyl-L-homocysteine + cobalt-precorrin 5 <=> S-adenosyl-L-methionine + cobalt-precorrin 4  (intracellular)
   Genes: Tbis_2501

15. S-adenosyl-L-methionine:precorrin-4 C20-methyltransferase, EC 2.1.1.130
   H(+) + precorrin-3A(7-) + S-adenosyl-L-homocysteine <=> S-adenosyl-L-methionine + dihydrosirohydrochlorin  (intracellular)
   Genes: Tbis_2496

16. S-adenosyl-L-methionine:precorrin-3B C17-methyltransferase, EC 2.1.1.131
   2 H(+) + precorrin-4(8-) + S-adenosyl-L-homocysteine <=> precorrin-3B(7-) + S-adenosyl-L-methionine  (intracellular)
   Genes: Tbis_2496

17. S-adenosyl-L-methionine:precorrin-4 C11 methyltransferase, EC 2.1.1.133
   H(+) + precorrin-5(8-) + S-adenosyl-L-homocysteine <=> precorrin-4(8-) + S-adenosyl-L-methionine  (intracellular)
   Genes: Tbis_2501 or MetaCyc_GHSI_2539_MONOMER

18. R05219, EC 2.1.1.152
   2 H(+) + precorrin-6A + S-adenosyl-L-homocysteine + acetate <=> precorrin-5(8-) + S-adenosyl-L-methionine + H2O  (intracellular)
   Genes: Tbis_2504

19. S-Adenosyl-L-methionine:1-precorrin-6Y C5,15-methyltransferase (C-12-decarboxylating), EC 2.1.1.132
   2 H(+) + CO(2) + precorrin-8X(7-) + 2 S-adenosyl-L-homocysteine <=> 2 S-adenosyl-L-methionine + precorrin-6B  (intracellular)
   Genes: Tbis_2502 or MetaCyc_GHSI_2540_MONOMER

20. precorrin-3A,NADH:oxygen oxidoreductase (20-hydroxylating), EC 1.14.13.83
   H(+) + NADH(2-) + precorrin-3A(7-) + dioxygen <=> precorrin-3B(7-) + H2O + NAD(+)  (intracellular)
   Genes: Tbis_2494

21. S-Adenosyl-L-methionine:uroporphyrin-III C-methyltransferase, EC 1.3.1.76, 2.1.1.107
   H(+) + NADH(2-) + sirohydrochlorin <=> NAD(+) + dihydrosirohydrochlorin  (intracellular)
   Genes: Tbis_2561

22. sirohydrochlorin cobalt-lyase, EC 4.99.1.3
   H(+) + cobalt-sirohydrochlorin <=> Co(2+) + sirohydrochlorin  (intracellular)
   Genes: Tbis_2563

23. hydrogenobyrinic-acid-a,c-diamide:cobalt cobalt-ligase (ADP-forming), EC 6.6.1.2
   H2O + ATP + Co(2+) + hydrogenobyrinate a,c-diamide <=> 3 H(+) + ADP + phosphate + cob(II)yrinic acid a,c diamide(4-)  (intracellular)
   Genes: Tbis_2495 or MetaCyc_GHSI_2533_MONOMER

24. cobyrinate:L-glutamine amido-ligase (ADP-forming), EC 6.3.5.11
   2 H(+) + 2 ADP + 2 L-glutamate + 2 phosphate + cob(II)yrinic acid a,c diamide(4-) <=> cob(II)yrinate(6-) + 2 H2O + 2 ATP + 2 L-glutamine zwitterion  (intracellular)
   Genes: Tbis_2491 or Tbis_3370

25. R05814, EC 5.4.1.2
   cob(II)yrinate(6-) <=> cobalt-precorrin-8X  (intracellular)
   Genes: Tbis_2493

26. R05224, EC 6.3.5.9
   2 H2O + 2 ATP + 2 L-glutamine zwitterion + hydrogenobyrinate <=> 2 H(+) + 2 ADP + 2 L-glutamate + 2 phosphate + hydrogenobyrinate a,c-diamide  (intracellular)
   Genes: Tbis_2491 or Tbis_3370 or MetaCyc_GHSI_1514_MONOMER or MetaCyc_GHSI_2529_MONOMER or MetaCyc_GHSI_3431_MONOMER or MetaCyc_GHSI_3655_MONOMER

27. R05225, EC 6.3.5.10
   4 H(+) + 4 ADP + adenosylcobyrate + 4 L-glutamate + 4 phosphate <=> adenosylcob(III)yrinate a,c-diamide + 4 H2O + 4 ATP + 4 L-glutamine zwitterion  (intracellular)
   Genes: Tbis_2446 or MetaCyc_GHSI_2481_MONOMER

28. ATP:cob(I)yrinic acid-a,c-diamide Cobeta-adenosyltransferase, EC 2.5.1.17
   H(+) + ATP + Cob(I)yrinate a,c diamide <=> adenosylcob(III)yrinate a,c-diamide + triphosphate(4-)  (intracellular)
   Genes: Tbis_2490

29. ATP:cobinamide Cobeta-adenosyltransferase, EC 2.5.1.17
   H(+) + cob(I)inamide + ATP <=> triphosphate(4-) + adenosylcobinamide  (intracellular)
   Genes: Tbis_2490 or MetaCyc_GHSI_920_MONOMER or MetaCyc_GHSI_2528_MONOMER

30. R05221, EC 2.7.1.156
   H(+) + ADP + adenosylcobinamide phosphate(1-) <=> ATP + adenosylcobinamide  (intracellular)
   Genes: Tbis_1276

31. R06558, EC 2.7.1.156
   H(+) + GTP + adenosylcobinamide <=> H(+) + GDP(2-) + adenosylcobinamide phosphate(1-)  (intracellular)
   Genes: Tbis_1276

32. R05222, EC 2.7.7.62
   H(+) + GTP + adenosylcobinamide phosphate(1-) <=> diphosphate(3-) + adenosylcobinamide-GDP  (intracellular)
   Genes: Tbis_1276 or MetaCyc_GHSI_1299_MONOMER

33. R05223, EC 2.7.8.26
   H(+) + GMP(3-) + adenosylcobalamin <=> adenosylcobinamide-GDP + alpha-ribazole  (intracellular)
   Genes: Tbis_1275 or MetaCyc_GHSI_1298_MONOMER

34. R04594, EC 3.1.3.73
   alpha-ribazole + phosphate <=> alpha-ribazole 5'-phosphate(2-) + H2O  (intracellular)

35. Nicotinate-nucleotide:dimethylbenzimidazole phospho-D-ribosyltransferase, EC 2.4.2.21
   H(+) + alpha-ribazole 5'-phosphate(2-) + nicotinate <=> 5,6-dimethylbenzimidazole + nicotinate beta-D-ribonucleotide  (intracellular)
   Genes: Tbis_2562 or MetaCyc_GHSI_2602_MONOMER

36. adenosylcobyric acid:(R)-1-aminopropan-2-yl phosphate ligase, EC 6.3.1.10
   H(+) + ADP + adenosylcobinamide phosphate(1-) + phosphate <=> (R)-1-ammoniopropan-2-yl phosphate(1-) + ATP + adenosylcobyrate  (intracellular)
   Genes: Tbis_2576

37. adenosylcobyric acid:(R)-1-aminopropan-2-ol ligase (ADP-forming), EC 6.3.1.10
   H(+) + adenosylcobinamide + ADP + phosphate <=> (2R)-2-hydroxypropylammonium + ATP + adenosylcobyrate  (intracellular)
   Genes: Tbis_2576

38. adenosylcobinamide amidohydrolase, EC 3.5.1.90
   H2O + adenosylcobinamide <=> (2R)-2-hydroxypropylammonium + adenosylcobyrate  (intracellular)
   Genes: Tbis_2576

39. ATP:cob(I)alamin Co-beta-adenosyltransferase, EC 2.5.1.17
   H(+) + ATP + cob(I)alamin <=> triphosphate(4-) + adenosylcobalamin  (intracellular)
   Genes: MetaCyc_GHSI_920_MONOMER or MetaCyc_GHSI_2528_MONOMER

40. S-Adenosyl-L-methionine:uroporphyrin-III C-methyltransferase, EC 4.99.1.4
   H(+) + 2 H(+) + siroheme <=> Fe(2+) + sirohydrochlorin  (intracellular)
   Genes: Tbis_2561

41. protoheme ferro-lyase (protoporphyrin-forming), EC 4.99.1.1
   2 H(+) + heme b <=> Fe(2+) + Protoporphyrin  (intracellular)
   Genes: Tbis_2301 or MetaCyc_GHSI_2334_MONOMER

42. Magnesium-protoporphyrin IX chelatase, EC 6.6.1.1
   H2O + ATP + Mg(2+) + Protoporphyrin <=> 3 H(+) + ADP + phosphate + Mg-protoporphyrin  (intracellular)
   Genes: Tbis_2489 or Tbis_3114 or MetaCyc_GHSI_1009_MONOMER or MetaCyc_GHSI_3164_MONOMER

43. protoporphyrinogen-IX:oxygen oxidoreductase, EC 1.3.3.4
   3 hydrogen peroxide + Protoporphyrin <=> protoporphyrinogen(2-) + 3 dioxygen  (intracellular)
   Genes: Tbis_2262 or MetaCyc_GHSI_2295_MONOMER

44. Coproporphyrinogen:oxygen oxidoreductase(decarboxylating), EC 1.3.3.3
   2 H(+) + dioxygen + coproporphyrinogen III(4-) <=> 2 CO(2) + 2 H2O + protoporphyrinogen(2-)  (intracellular)
   Genes: Tbis_1148

45. Uroporphyrinogen-III carboxy-lyase, EC 4.1.1.37
   4 H(+) + uroporphyrinogen III(8-) <=> 4 CO(2) + coproporphyrinogen III(4-)  (intracellular)
   Genes: Tbis_2264 or MetaCyc_GHSI_2297_MONOMER

46. Uroporphyrinogen I carboxy-lyase, EC 4.1.1.37
   4 H(+) + uroporphyrinogen I <=> 4 CO(2) + coproporphyrinogen I  (intracellular)
   Genes: Tbis_2264 or MetaCyc_GHSI_2297_MONOMER

47. protoporphyrinogen IX:menaquinone oxidoreductase, EC 1.3.5.3
   Protoporphyrin + 3 Menaquinol <=> protoporphyrinogen(2-) + 3 Menaquinone  (intracellular)
   Genes: Tbis_2262

48. magnesium-protoporphyrin-IX 13-monomethyl ester,NADPH:oxygen oxidoreductase (hydroxylating), EC 1.14.13.81
   2 H2O + NADP(+) + 131-oxo-magnesium-protoporphyrin IX 13-monomethyl ester <=> H(+) + dioxygen + NADPH + 131-hydroxy-magnesium-protoporphyrin IX 13-monomethyl ester  (intracellular)

49. magnesium-protoporphyrin-IX 13-monomethyl ester,NADPH:oxygen oxidoreductase (hydroxylating), EC 1.14.13.81
   2 H2O + NADP(+) + divinyl protochlorophyllide a <=> H(+) + dioxygen + NADPH + 131-oxo-magnesium-protoporphyrin IX 13-monomethyl ester  (intracellular)

50. Bilirubin:oxygen oxidoreductase, EC 1.3.3.5
   2 H2O + 2 biliverdin(2-) <=> dioxygen + 2 bilirubin(2-)  (intracellular)
   Genes: MetaCyc_GHSI_1677_MONOMER

51. Hydroxymethylbilane hydro-lyase(cyclizing), EC 4.2.1.75
   H2O + uroporphyrinogen III(8-) <=> preuroporphyrinogen(8-)  (intracellular)
   Genes: Tbis_0263

52. porphobilinogen:(4-[2-carboxyethyl]-3-[carboxymethyl]pyrrol-2-yl)methyltransferase (hydrolysing), EC 2.5.1.61, 4.2.1.24, 4.3.1.8
   H2O + 4 porphobilinogen(1-) <=> 4 NH4(+) + preuroporphyrinogen(8-)  (intracellular)
   Genes: Tbis_0262

53. Chlorophyllide-a:NADP+ 7,8-oxidoreductase, EC 1.3.1.33
   H(+) + NADPH + monovinyl protochlorophyllide a <=> NADP(+) + chlorophyllide a  (intracellular)

54. ATP-dependent ferredoxin:protochlorophyllide-a 7,8-oxidoreductase, EC 1.3.7.7
   reduced ferredoxin + 2 ATP + chlorophyllide a <=> oxidized ferredoxin + 2 ADP + 2 phosphate + monovinyl protochlorophyllide a  (intracellular)

55. chlorophyllide-a:NADP+ oxidoreductase, EC 1.3.1.33, 1.3.1.75
   H(+) + NADPH + divinyl protochlorophyllide a <=> NADP(+) + monovinyl protochlorophyllide a  (intracellular)

56. 5-aminolevulinate hydro-lyase (adding 5-aminolevulinate and cyclizing; porphobilinogen-forming), EC 4.2.1.24
   H(+) + 2 H2O + porphobilinogen(1-) <=> 2 5-aminolevulinate  (intracellular)
   Genes: Tbis_0264 or MetaCyc_GHSI_271_MONOMER

57. Precorrin 8X 11,12-methylmutase, EC 5.4.1.2
   H(+) + precorrin-8X(7-) <=> hydrogenobyrinate  (intracellular)
   Genes: Tbis_2493 or MetaCyc_GHSI_2531_MONOMER

Genes: Tbis_1148, MetaCyc_GHSI_560_MONOMER, MetaCyc_GHSI_1169_MONOMER, Tbis_1979, MetaCyc_GHSI_2004_MONOMER, Tbis_2301, MetaCyc_GHSI_2334_MONOMER, Tbis_2489, Tbis_3114, MetaCyc_GHSI_1009_MONOMER, MetaCyc_GHSI_3164_MONOMER, Tbis_2262, MetaCyc_GHSI_2295_MONOMER, Tbis_2264, MetaCyc_GHSI_2297_MONOMER, Tbis_0263, Tbis_2561, Tbis_0262, Tbis_0264, MetaCyc_GHSI_271_MONOMER, Tbis_0266, MetaCyc_GHSI_273_MONOMER, Tbis_0261, MetaCyc_GHSI_268_MONOMER, Tbis_2805, MetaCyc_GHSI_2852_MONOMER, Tbis_2563, Tbis_2496, Tbis_2501, Tbis_2500, Tbis_2494, MetaCyc_GHSI_2539_MONOMER, Tbis_2504, Tbis_2493, MetaCyc_GHSI_2531_MONOMER, Tbis_2491, Tbis_3370, MetaCyc_GHSI_1514_MONOMER, MetaCyc_GHSI_2529_MONOMER, MetaCyc_GHSI_3431_MONOMER, MetaCyc_GHSI_3655_MONOMER, Tbis_2495, MetaCyc_GHSI_2533_MONOMER, Tbis_2490, Tbis_2446, MetaCyc_GHSI_2481_MONOMER, MetaCyc_GHSI_920_MONOMER, MetaCyc_GHSI_2528_MONOMER, Tbis_1276, MetaCyc_GHSI_1299_MONOMER, Tbis_1275, MetaCyc_GHSI_1298_MONOMER, Tbis_2562, MetaCyc_GHSI_2602_MONOMER, Tbis_1977, Tbis_2576, Tbis_2502, MetaCyc_GHSI_2540_MONOMER, MetaCyc_GHSI_1677_MONOMER